EMBL GEMs Cellulosimicrobium cellulans JZ5: Reactions with no subsystem
Organism: Cellulosimicrobium cellulans JZ5
15 reactions and 8 genes.

reaction | equation | compartment | EC | gene rule | PMID
Arsenate reductase (thioredoxin) | Arsenate + Reduced thioredoxin → Arsenite + H2O + Oxidized thioredoxin | cytosol | 1.20.4.4 | WP_069386020.1 | -
3 hydroxyacyl CoA dehydratase  3 hydroxydodecanoyl CoA | (S)-3-Hydroxydodecanoyl-CoA ⇌ H2O + Trans Dodec 2 enoyl CoA | cytosol | - | - | -
Acetohydroxy acid isomeroreductase | (S)-2-Acetolactate + H+ + NADPH → (R)-2,3-Dihydroxy-3-methylbutanoate + NADP+ | cytosol | 1.1.1.86 | WP_069385599.1 | -
3-ketoacyl-CoA thiolase | 3-Oxohexanoyl-CoA + CoA → Acetyl-CoA + Butanoyl-CoA | cytosol | 2.3.1.9 | WP_069385469.1 or WP_083260021.1 | -
3-ketoacyl-CoA thiolase | 3-Oxooctanoyl-CoA + CoA → Acetyl-CoA + Hexanoyl-CoA (n-C6:0CoA) | cytosol | 2.3.1.9 | WP_069385469.1 or WP_083260021.1 | -
3-ketoacyl-CoA thiolase | 3-Oxodecanoyl-CoA + CoA → Acetyl-CoA + Octanoyl-CoA (n-C8:0CoA) | cytosol | 2.3.1.9 | WP_069385469.1 or WP_083260021.1 | -
3-ketoacyl-CoA thiolase | 3-Oxododecanoyl-CoA + CoA → Acetyl-CoA + Decanoyl-CoA (n-C10:0CoA) | cytosol | 2.3.1.9 | WP_069385469.1 or WP_083260021.1 | -
3-ketoacyl-CoA thiolase | 3-Oxotetradecanoyl-CoA + CoA → Acetyl-CoA + Dodecanoyl-CoA (n-C12:0CoA) | cytosol | 2.3.1.9 | WP_069385469.1 or WP_083260021.1 | -
3-ketoacyl-CoA thiolase | 3-Oxohexadecanoyl-CoA + CoA → Acetyl-CoA + Tetradecanoyl-CoA (n-C14:0CoA) | cytosol | 2.3.1.9 | WP_069385469.1 or WP_083260021.1 | -
Nicotinate phosphoribosyltransferase | Nicotinate D-ribonucleotide + Diphosphate ⇌ H+ + Nicotinate + 5-Phospho-alpha-D-ribose 1-diphosphate | cytosol | - | WP_083259636.1 | -
Phosphoglycerate mutase | 3-Phospho-D-glycerate ⇌ D-Glycerate 2-phosphate | cytosol | 5.4.2.12 | WP_069388022.1 | -
PPGKr | D-Glucose 6-phosphate + H2O → D-Glucose + Phosphate | cytosol | 3.1.3.9 | WP_069386168.1 | -
SCYSSL | 2 Reduced glutathione + S-Sulfo-L-cysteine ⇌ L-Cysteine + Oxidized glutathione + H+ + Sulfite | cytosol | - | - | -
Biomass reaction | 0.000215957 10-Formyltetrahydrofolate + 0.497466 L-Alanine + 0.000215957 S-Adenosyl-L-methionine + 0.286451 L-Arginine + 0.233442 L-Asparagine + 0.233442 L-Aspartate + 52.4155 ATP + 0.00504062 Calcium + 0.00504062 Chloride + 0.000557809 CoA + 9.68419e-05 Co2+ + 0.129292 CTP + 0.000686609 Cu2+ + 0.0886878 L-Cysteine + 0.0253397 DATP + 0.0261638 DCTP + 0.0261638 DGTP + 0.0253397 DTTP + 0.000215957 FAD + 0.00650293 Fe2+ + 0.00756142 Fe3+ + 0.254849 L-Glutamine + 0.254849 L-Glutamate + 0.59329 Glycine + 0.208303 GTP + 47.0666 H2O + 0.0917461 L-Histidine + 0.281354 L-Isoleucine + 0.189029 Potassium + 0.436303 L-Leucine + 0.332324 L-Lysine + 0.148832 L-Methionine + 0.00840103 Magnesium + 0.000215957 5,10-Methylenetetrahydrofolate + 0.000669178 Mn2+ + 9.68419e-05 Menaquinol 8 + 0.00177318 NAD+ + 0.000432883 NADP+ + 0.179414 L-Phenylalanine + 0.214074 L-Proline + 0.000215957 Pyridoxal 5'-phosphate + 0.000215957 Riboflavin + 0.208977 L-Serine + 0.004201 Sulfate + 0.000215957 5,6,7,8-Tetrahydrofolate + 0.000215957 Thiamine diphosphate + 0.245675 L-Threonine + 0.0550478 L-Tryptophan + 0.133541 L-Tyrosine + 0.0968419 Undecaprenyl-diphospho-N-acetylmuramoyl-(N-acetylglucosamine)-L-ala-D-glu-meso-2,6-diaminopimeloyl-D-ala-D-ala + 0.139553 UTP + 0.409798 L-Valine + 0.000330231 Zinc → 52.2462 ADP + 52.2462 H+ + 52.242 Phosphate + 0.749462 Diphosphate | cytosol | - | - | -
Xylose isomerase | D-Fructose → D-Glucose | cytosol | 5.3.1.5 | WP_069385796.1 | -